AGORA2 Streptococcus pneumoniae BS455: Glycerophospholipid metabolism
Organism: Streptococcus pneumoniae BS455
123 reactions and 15 genes.

1. 14-methyl-hexa-decanoyl-ACP[acyl-carrier-protein] transferase, EC 2.3.1.180
   14-methyl-hexa-decanoyl-ACP + CoA <=> acyl carrier protein + fa12coa,Anteiso-C17:0 CoA Anteisoheptadecanoyl-CoA  (cytosol)
   Genes: CGSSPBS455_RS19910

2. 2-methylbutanoyl-CoA[acyl-carrier-protein] transferase, EC 2.3.1.180
   2-methylbutanoyl-CoA(4-) + acyl carrier protein <=> 2-methylbutanoyl-ACP,2-methylbutyryl-ACP + CoA  (cytosol)
   Genes: CGSSPBS455_RS19910

3. 12-methyl-tetra-decanoyl-ACP[acyl-carrier-protein] transferase, EC 2.3.1.180
   12-methyl-tetra-decanoyl-ACP + CoA <=> acyl carrier protein + fa4coa,Anteiso-C15:0 CoA Anteisopentadecanoyl-CoA  (cytosol)
   Genes: CGSSPBS455_RS19910

4. 2-methylpropionyl-CoA[acyl-carrier-protein] transferase, EC 2.3.1.180
   acyl carrier protein + isobutyryl-CoA(4-) <=> 2-methylpropionyl-ACP,isobutyryl-ACP + CoA  (cytosol)
   Genes: CGSSPBS455_RS19910

5. 14-methyl-pentadecanoyl-ACP[acyl-carrier-protein] transferase, EC 2.3.1.180
   14-methyl-pentadecanoyl-ACP + CoA <=> acyl carrier protein + fa6coa,Iso-C16:0 CoA Isohexadecanoyl-CoA  (cytosol)
   Genes: CGSSPBS455_RS19910

6. 15-methyl-hexa-decanoyl-ACP[acyl-carrier-protein] transferase, EC 2.3.1.180
   15-methyl-hexa-decanoyl-ACP + CoA <=> acyl carrier protein + fa11coa, Iso-C17:0 CoA Isoheptadecanoyl-CoA  (cytosol)
   Genes: CGSSPBS455_RS19910

7. 13-methyl-tetra-decanoyl-ACP[acyl-carrier-protein] transferase, EC 2.3.1.180
   13-methyl-tetra-decanoyl-ACP + CoA <=> acyl carrier protein + fa3coa,Iso-C15:0 CoA Isopentadecanoyl-CoA  (cytosol)
   Genes: CGSSPBS455_RS19910

8. 12-methyl-tridecanoyl-ACP[acyl-carrier-protein] transferase, EC 2.3.1.180
   12-methyl-tridecanoyl-ACP + CoA <=> acyl carrier protein + fa1coa,Iso-C14:0 CoA Isotetradecanoyl-CoA  (cytosol)
   Genes: CGSSPBS455_RS19910

9. 3-methylbutanoyl-CoA[acyl-carrier-protein] transferase, EC 2.3.1.180
   acyl carrier protein + Isovaleryl-CoA <=> 3-methylbutanoyl-ACP,isovaleryl-ACP + CoA  (cytosol)
   Genes: CGSSPBS455_RS19910

10. hexadecanoyl-ACP[acyl-carrier-protein] transferase, EC 2.3.1.180
   CoA + Palmitoyl-ACP (n-C16:0ACP) <=> acyl carrier protein + Palmitoyl-CoA (n-C16:0CoA)  (cytosol)
   Genes: CGSSPBS455_RS19910

11. stearyl-ACP[acyl-carrier-protein] transferase, EC 2.3.1.180
   CoA + Octadecanoyl-ACP (n-C18:0ACP) <=> acyl carrier protein + Stearoyl-CoA (n-C18:0CoA)  (cytosol)
   Genes: CGSSPBS455_RS19910

12. tetradecanoyl-ACP[acyl-carrier-protein] transferase, EC 2.3.1.180
   CoA + Myristoyl-ACP (n-C14:0ACP) <=> acyl carrier protein + Tetradecanoyl-CoA (n-C14:0CoA)  (cytosol)
   Genes: CGSSPBS455_RS19910

13. myristoyl-1-acylglycerol-3-phosphate O-acyltransferase, EC 2.3.1.51
   1-tetradecanoyl-sn-glycerol 3-phosphate + Tetradecanoyl-CoA (n-C14:0CoA) => CoA + 1,2-ditetradecanoyl-sn-glycerol 3-phosphate  (cytosol)
   Genes: CGSSPBS455_RS13065

14. CDP-diacylglycerol synthetase (n-C14:0), EC 2.7.7.41
   CTP + H+ + 1,2-ditetradecanoyl-sn-glycerol 3-phosphate => CDP-1,2-ditetradecanoylglycerol + Diphosphate  (cytosol)
   Genes: CGSSPBS455_RS18155

15. Phosphatidylglycerol synthase (n-C14:0), EC 2.7.8.5
   CDP-1,2-ditetradecanoylglycerol + Glycerol 3-phosphate => CMP + H+ + Phosphatidylglycerophosphate (ditetradecanoyl, n-C14:0)  (cytosol)
   Genes: CGSSPBS455_RS17410

16. phosphatidylglycerol phosphate phosphatase (n-C14:0), EC 3.1.3.27
   H2O + Phosphatidylglycerophosphate (ditetradecanoyl, n-C14:0) => Phosphatidylglycerol (ditetradecanoyl, n-C14:0) + phosphate  (cytosol)
   Genes: CGSSPBS455_RS12585

17. myristoyl-cardiolipin synthase, EC 2.7.8.-
   2 Phosphatidylglycerol (ditetradecanoyl, n-C14:0) <=> cardiolipin (tetratetradecanoyl, n-C14:0) + Glycerol  (cytosol)
   Genes: CGSSPBS455_RS18465

18. palmitoyl-cardiolipin synthase, EC 2.7.8.-
   2 Phosphatidylglycerol (dihexadecanoyl, n-C16:0) <=> cardiolipin (tetrahexadecanoyl, n-C16:0) + Glycerol  (cytosol)
   Genes: CGSSPBS455_RS18465

19. stearoyl-cardiolipin synthase, EC 2.7.8.-
   2 Phosphatidylglycerol (dioctadecanoyl, n-C18:0) <=> cardiolipin (tetraoctadecanoyl, n-C18:0) + Glycerol  (cytosol)
   Genes: CGSSPBS455_RS18465

20. anteisopentadecanoyl-cardiolipin synthase, EC 2.7.8.-
   2 Phosphatidylglycerol (12-methyl-tetradecanoyl, anteiso-C15) <=> cardiolipin (12-methyl-tetradecanoyl, anteiso-C15) + Glycerol  (cytosol)
   Genes: CGSSPBS455_RS18465

21. anteisoheptadecanoyl-cardiolipin synthase, EC 2.7.8.-
   2 Phosphatidylglycerol (14-methyl-hexadecanoyl, anteiso-C17) <=> cardiolipin (14-methyl-hexadecanoyl, anteiso-C17) + Glycerol  (cytosol)
   Genes: CGSSPBS455_RS18465

22. isotetradecanoyl-cardiolipin synthase, EC 2.7.8.-
   2 Phosphatidylglycerol (12-methyltridecanoyl, iso-C14) <=> cardiolipin (12-methyl-tridecanoyl, iso-C14) + Glycerol  (cytosol)
   Genes: CGSSPBS455_RS18465

23. isopentadecanoyl-cardiolipin synthase, EC 2.7.8.-
   2 Phosphatidylglycerol (13-methyltetradecanoyl, iso-C15) <=> cardiolipin (13-methyl-tetradecanoyl, iso-C15) + Glycerol  (cytosol)
   Genes: CGSSPBS455_RS18465

24. isohexadecanoyl-cardiolipin synthase, EC 2.7.8.-
   2 Phosphatidylglycerol (14-methylpentadecanoyl, iso-C16) <=> cardiolipin (14-methyl-pentadecanoyl, iso-C16) + Glycerol  (cytosol)
   Genes: CGSSPBS455_RS18465

25. isoheptadecanoyl-cardiolipin synthase, EC 2.7.8.-
   2 Phosphatidylglycerol (15-methyl-hexadecanoyl, iso-C17) <=> cardiolipin (15-methyl-hexadecanoyl, iso-C17) + Glycerol  (cytosol)
   Genes: CGSSPBS455_RS18465

26. Glycerol dehydrogenase, EC 1.1.1.6
   Glycerol + NAD+ => glycerone + H+ + NADH  (cytosol)
   Genes: CGSSPBS455_RS18195

27. Glycerol Kinase, EC 2.7.1.30
   ATP + Glycerol => ADP + Glycerol 3-phosphate + H+  (cytosol)
   Genes: CGSSPBS455_RS13155

28. glycerol-3-phosphate acyltransferase (C12:0), EC 2.3.1.15
   Dodecanoyl-ACP (n-C12:0ACP) + Glycerol 3-phosphate => 1-acyl-sn-glycerol 3-phosphate(2-) + acyl carrier protein  (cytosol)
   Genes: CGSSPBS455_RS13830 and CGSSPBS455_RS13430

29. 1-tetradecanoyl-sn-glycerol 3-phosphate O-acyltransferase (n-C12:0), EC 2.3.1.51
   1-acyl-sn-glycerol 3-phosphate(2-) + Dodecanoyl-ACP (n-C12:0ACP) => acyl carrier protein + 1,2-didodecanoyl-sn-glycerol 3-phosphate  (cytosol)
   Genes: CGSSPBS455_RS13065

30. CDP-diacylglycerol synthetase (n-C12:0), EC 2.7.7.41
   CTP + H+ + 1,2-didodecanoyl-sn-glycerol 3-phosphate => CDP-1,2-didodecanoylglycerol + Diphosphate  (cytosol)
   Genes: CGSSPBS455_RS18155

31. Phosphatidylglycerol synthase (n-C12:0), EC 2.7.8.5
   CDP-1,2-didodecanoylglycerol + Glycerol 3-phosphate => CMP + H+ + Phosphatidylglycerophosphate (didodecanoyl, n-C12:0)  (cytosol)
   Genes: CGSSPBS455_RS17410

32. phosphatidylglycerol phosphate phosphatase (n-C14:0), EC 3.1.3.27
   H2O + Phosphatidylglycerophosphate (didodecanoyl, n-C12:0) => Phosphatidylglycerol (didodecanoyl, n-C12:0) + phosphate  (cytosol)
   Genes: CGSSPBS455_RS12585

33. glycerol-3-phosphate acyltransferase (C14:0), EC 2.3.1.15
   Glycerol 3-phosphate + Myristoyl-ACP (n-C14:0ACP) => 1-tetradecanoyl-sn-glycerol 3-phosphate + acyl carrier protein  (cytosol)
   Genes: CGSSPBS455_RS13830 and CGSSPBS455_RS13430

34. 1-tetradecanoyl-sn-glycerol 3-phosphate O-acyltransferase (n-C14:0), EC 2.3.1.51
   1-tetradecanoyl-sn-glycerol 3-phosphate + Myristoyl-ACP (n-C14:0ACP) => acyl carrier protein + 1,2-ditetradecanoyl-sn-glycerol 3-phosphate  (cytosol)
   Genes: CGSSPBS455_RS13065

35. glycerol-3-phosphate acyltransferase (C14:1), EC 2.3.1.15
   Glycerol 3-phosphate + cis-tetradec-7-enoyl-[acyl-carrier protein] (n-C14:1) => 1-tetradec-7-enoyl-sn-glycerol 3-phosphate + acyl carrier protein  (cytosol)
   Genes: CGSSPBS455_RS13430 and CGSSPBS455_RS13830

36. 1-tetradec-7-enoyl-sn-glycerol 3-phosphate O-acyltransferase (n-C14:1), EC 2.3.1.51
   1-tetradec-7-enoyl-sn-glycerol 3-phosphate + cis-tetradec-7-enoyl-[acyl-carrier protein] (n-C14:1) => acyl carrier protein + 1,2-ditetradec-7-enoyl-sn-glycerol 3-phosphate  (cytosol)
   Genes: CGSSPBS455_RS13065

37. CDP-diacylglycerol synthetase (n-C14:1), EC 2.7.7.41
   CTP + H+ + 1,2-ditetradec-7-enoyl-sn-glycerol 3-phosphate => CDP-1,2-ditetradec-7-enoylglycerol + Diphosphate  (cytosol)
   Genes: CGSSPBS455_RS18155

38. Phosphatidylglycerol synthase (n-C14:1), EC 2.7.8.5
   CDP-1,2-ditetradec-7-enoylglycerol + Glycerol 3-phosphate => CMP + H+ + Phosphatidylglycerophosphate (ditetradec-7-enoyl, n-C14:1)  (cytosol)
   Genes: CGSSPBS455_RS17410

39. phosphatidylglycerol phosphate phosphatase (n-C14:1), EC 3.1.3.27
   H2O + Phosphatidylglycerophosphate (ditetradec-7-enoyl, n-C14:1) => Phosphatidylglycerol (ditetradec-7-enoyl, n-C14:1) + phosphate  (cytosol)
   Genes: CGSSPBS455_RS12585

40. glycerol-3-phosphate acyltransferase (C16:0), EC 2.3.1.15
   Glycerol 3-phosphate + Palmitoyl-ACP (n-C16:0ACP) => 1-hexadecanoyl-sn-glycerol 3-phosphate + acyl carrier protein  (cytosol)
   Genes: CGSSPBS455_RS13830 and CGSSPBS455_RS13430

41. palmitoyl-1-acylglycerol-3-phosphate O-acyltransferase, EC 2.3.1.51
   1-hexadecanoyl-sn-glycerol 3-phosphate + Palmitoyl-CoA (n-C16:0CoA) => CoA + 1,2-dihexadecanoyl-sn-glycerol 3-phosphate  (cytosol)
   Genes: CGSSPBS455_RS13065

42. CDP-diacylglycerol synthetase (n-C16:0), EC 2.7.7.41
   CTP + H+ + 1,2-dihexadecanoyl-sn-glycerol 3-phosphate => CDP-1,2-dihexadecanoylglycerol + Diphosphate  (cytosol)
   Genes: CGSSPBS455_RS18155

43. Phosphatidylglycerol synthase (n-C16:0), EC 2.7.8.5
   CDP-1,2-dihexadecanoylglycerol + Glycerol 3-phosphate => CMP + H+ + Phosphatidylglycerophosphate (dihexadecanoyl, n-C16:0)  (cytosol)
   Genes: CGSSPBS455_RS17410

44. phosphatidylglycerol phosphate phosphatase (n-C16:0), EC 3.1.3.27
   H2O + Phosphatidylglycerophosphate (dihexadecanoyl, n-C16:0) => Phosphatidylglycerol (dihexadecanoyl, n-C16:0) + phosphate  (cytosol)
   Genes: CGSSPBS455_RS12585

45. 1-hexadecanoyl-sn-glycerol 3-phosphate O-acyltransferase (n-C16:0), EC 2.3.1.51
   1-hexadecanoyl-sn-glycerol 3-phosphate + Palmitoyl-ACP (n-C16:0ACP) => acyl carrier protein + 1,2-dihexadecanoyl-sn-glycerol 3-phosphate  (cytosol)
   Genes: CGSSPBS455_RS13065

46. glycerol-3-phosphate acyltransferase (C16:1), EC 2.3.1.15
   Glycerol 3-phosphate + cis-hexadec-9-enoyl-[acyl-carrier protein] (n-C16:1) => 1-hexadec-9-enoyl-sn-glycerol 3-phosphate + acyl carrier protein  (cytosol)
   Genes: CGSSPBS455_RS13430 and CGSSPBS455_RS13830

47. 1-hexadec-7-enoyl-sn-glycerol 3-phosphate O-acyltransferase (n-C16:1), EC 2.3.1.51
   1-hexadec-9-enoyl-sn-glycerol 3-phosphate + cis-hexadec-9-enoyl-[acyl-carrier protein] (n-C16:1) => acyl carrier protein + 1,2-dihexadec-9-enoyl-sn-glycerol 3-phosphate  (cytosol)
   Genes: CGSSPBS455_RS13065

48. CDP-diacylglycerol synthetase (n-C16:1), EC 2.7.7.41
   CTP + H+ + 1,2-dihexadec-9-enoyl-sn-glycerol 3-phosphate => CDP-1,2-dihexadec-9-enoylglycerol + Diphosphate  (cytosol)
   Genes: CGSSPBS455_RS18155

49. Phosphatidylglycerol synthase (n-C16:1), EC 2.7.8.5
   CDP-1,2-dihexadec-9-enoylglycerol + Glycerol 3-phosphate => CMP + H+ + Phosphatidylglycerophosphate (dihexadec-9-enoyl, n-C16:1)  (cytosol)
   Genes: CGSSPBS455_RS17410

50. phosphatidylglycerol phosphate phosphatase (n-C16:1), EC 3.1.3.27
   H2O + Phosphatidylglycerophosphate (dihexadec-9-enoyl, n-C16:1) => Phosphatidylglycerol (dihexadec-9-enoyl, n-C16:1) + phosphate  (cytosol)
   Genes: CGSSPBS455_RS12585

51. glycerol-3-phosphate acyltransferase (C18:0), EC 2.3.1.15
   Glycerol 3-phosphate + Octadecanoyl-ACP (n-C18:0ACP) => 1-octadecanoyl-sn-glycerol 3-phosphate + acyl carrier protein  (cytosol)
   Genes: CGSSPBS455_RS13430 and CGSSPBS455_RS13830

52. stearoyl-1-acylglycerol-3-phosphate O-acyltransferase, EC 2.3.1.51
   1-octadecanoyl-sn-glycerol 3-phosphate + Stearoyl-CoA (n-C18:0CoA) => CoA + 1,2-dioctadecanoyl-sn-glycerol 3-phosphate  (cytosol)
   Genes: CGSSPBS455_RS13065

53. CDP-diacylglycerol synthetase (n-C18:0), EC 2.7.7.41
   CTP + H+ + 1,2-dioctadecanoyl-sn-glycerol 3-phosphate => CDP-1,2-dioctadecanoylglycerol + Diphosphate  (cytosol)
   Genes: CGSSPBS455_RS18155

54. Phosphatidylglycerol synthase (n-C18:0), EC 2.7.8.5
   CDP-1,2-dioctadecanoylglycerol + Glycerol 3-phosphate => CMP + H+ + Phosphatidylglycerophosphate (dioctadecanoyl, n-C18:0)  (cytosol)
   Genes: CGSSPBS455_RS17410

55. phosphatidylglycerol phosphate phosphatase (n-C18:0), EC 3.1.3.27
   H2O + Phosphatidylglycerophosphate (dioctadecanoyl, n-C18:0) => Phosphatidylglycerol (dioctadecanoyl, n-C18:0) + phosphate  (cytosol)
   Genes: CGSSPBS455_RS12585

56. Phosphatidylserine syntase (n-C18:0), EC 2.7.8.8
   CDP-1,2-dioctadecanoylglycerol + L-serine => CMP + H+ + phosphatidylserine (dioctadecanoyl, n-C18:0)  (cytosol)

57. Phosphatidylserine decarboxylase (n-C18:0), EC 4.1.1.65
   H+ + phosphatidylserine (dioctadecanoyl, n-C18:0) => CO2 + phosphatidylethanolamine (dioctadecanoyl, n-C18:0)  (cytosol)

58. Phosphatidate phosphatase (n-C18:0), EC 3.1.3.4
   H2O + 1,2-dioctadecanoyl-sn-glycerol 3-phosphate => 1,2-Diacyl-sn-glycerol (dioctadecanoyl, n-C18:0) + phosphate  (cytosol)

59. diacylglycerol kinase (n-C18:0), EC 2.7.1.107
   1,2-Diacyl-sn-glycerol (dioctadecanoyl, n-C18:0) + ATP => ADP + H+ + 1,2-dioctadecanoyl-sn-glycerol 3-phosphate  (cytosol)
   Genes: CGSSPBS455_RS15290

60. 1-octadecanoyl-sn-glycerol 3-phosphate O-acyltransferase (n-C18:0), EC 2.3.1.51
   1-octadecanoyl-sn-glycerol 3-phosphate + Octadecanoyl-ACP (n-C18:0ACP) => acyl carrier protein + 1,2-dioctadecanoyl-sn-glycerol 3-phosphate  (cytosol)
   Genes: CGSSPBS455_RS13065

61. glycerol-3-phosphate acyltransferase (C18:1), EC 2.3.1.15
   Glycerol 3-phosphate + cis-octadec-11-enoyl-[acyl-carrier protein] (n-C18:1) => 1-octadec-11-enoyl-sn-glycerol 3-phosphate + acyl carrier protein  (cytosol)
   Genes: CGSSPBS455_RS13830 and CGSSPBS455_RS13430

62. 1-octadec-7-enoyl-sn-glycerol 3-phosphate O-acyltransferase (n-C18:1), EC 2.3.1.51
   1-octadec-11-enoyl-sn-glycerol 3-phosphate + cis-octadec-11-enoyl-[acyl-carrier protein] (n-C18:1) => acyl carrier protein + 1,2-dioctadec-11-enoyl-sn-glycerol 3-phosphate  (cytosol)
   Genes: CGSSPBS455_RS13065

63. CDP-diacylglycerol synthetase (n-C18:1), EC 2.7.7.41
   CTP + H+ + 1,2-dioctadec-11-enoyl-sn-glycerol 3-phosphate => CDP-1,2-dioctadec-11-enoylglycerol + Diphosphate  (cytosol)
   Genes: CGSSPBS455_RS18155

64. Phosphatidylglycerol synthase (n-C18:1), EC 2.7.8.5
   CDP-1,2-dioctadec-11-enoylglycerol + Glycerol 3-phosphate => CMP + H+ + Phosphatidylglycerophosphate (dioctadec-11-enoyl, n-C18:1)  (cytosol)
   Genes: CGSSPBS455_RS17410

65. phosphatidylglycerol phosphate phosphatase (n-C18:1), EC 3.1.3.27
   H2O + Phosphatidylglycerophosphate (dioctadec-11-enoyl, n-C18:1) => Phosphatidylglycerol (dioctadec-11-enoyl, n-C18:1) + phosphate  (cytosol)
   Genes: CGSSPBS455_RS12585

66. anteisopentadecanoyl-glycerol-3-phosphate O-acyltransferase, EC 2.3.1.15
   fa4coa,Anteiso-C15:0 CoA Anteisopentadecanoyl-CoA + Glycerol 3-phosphate + H+ => 1-anteisopentadecanoyl-sn-glycerol 3-phosphate (12-methyl-tetradecanoyl, anteiso-C15) + CoA  (cytosol)
   Genes: CGSSPBS455_RS13830 and CGSSPBS455_RS13430

67. anteisopentadecanoyl-1-acylglycerol-3-phosphate O-acyltransferase, EC 2.3.1.51
   1-anteisopentadecanoyl-sn-glycerol 3-phosphate (12-methyl-tetradecanoyl, anteiso-C15) + fa4coa,Anteiso-C15:0 CoA Anteisopentadecanoyl-CoA => CoA + H+ + 1,2-dianteisopentadecanoyl-sn-glycerol 3-phosphate (12-methyl-tetradecanoyl, anteiso-C15)  (cytosol)
   Genes: CGSSPBS455_RS13065

68. anteisopentadecanoyl-phosphatidate cytidylyltransferase, EC 2.7.7.41
   CTP + H+ + 1,2-dianteisopentadecanoyl-sn-glycerol 3-phosphate (12-methyl-tetradecanoyl, anteiso-C15) => CDP-1,2-dianteisopentadecanoylglycerol (12-methyl-tetradecanoyl, anteiso-C15) + Diphosphate  (cytosol)
   Genes: CGSSPBS455_RS18155

69. anteisopentadecanoyl-CDPdiacylglycerolsn-glycerol-3-phosphate 3-phosphatidyltransferase, EC 2.7.8.5
   CDP-1,2-dianteisopentadecanoylglycerol (12-methyl-tetradecanoyl, anteiso-C15) + Glycerol 3-phosphate => CMP + H+ + Phosphatidylglycerophosphate (12-methyl-tetradecanoyl, anteiso-C15)  (cytosol)
   Genes: CGSSPBS455_RS17410

70. anteisopentadecanoyl-Phosphatidylglycerophosphate phosphohydrolase, EC 3.1.3.27
   H2O + Phosphatidylglycerophosphate (12-methyl-tetradecanoyl, anteiso-C15) => Phosphatidylglycerol (12-methyl-tetradecanoyl, anteiso-C15) + phosphate  (cytosol)
   Genes: CGSSPBS455_RS12585

71. anteisoheptadecanoyl-glycerol-3-phosphate O-acyltransferase, EC 2.3.1.15
   fa12coa,Anteiso-C17:0 CoA Anteisoheptadecanoyl-CoA + Glycerol 3-phosphate => 1-anteisoheptadecanoyl-sn-glycerol 3-phosphate (14-methyl-hexadecanoyl, anteiso-C17) + CoA  (cytosol)
   Genes: CGSSPBS455_RS13830 and CGSSPBS455_RS13430

72. anteisoheptadecanoyl-1-acylglycerol-3-phosphate O-acyltransferase, EC 2.3.1.51
   1-anteisoheptadecanoyl-sn-glycerol 3-phosphate (14-methyl-hexadecanoyl, anteiso-C17) + fa12coa,Anteiso-C17:0 CoA Anteisoheptadecanoyl-CoA => CoA + 1,2-dianteisoheptadecanoyl-sn-glycerol 3-phosphate (14-methyl-hexadecanoyl, anteiso-C17)  (cytosol)
   Genes: CGSSPBS455_RS13065

73. anteisoheptadecanoyl-phosphatidate cytidylyltransferase, EC 2.7.7.41
   CTP + H+ + 1,2-dianteisoheptadecanoyl-sn-glycerol 3-phosphate (14-methyl-hexadecanoyl, anteiso-C17) => CDP-1,2-dianteisoheptadecanoylglycerol (14-methyl-hexadecanoyl, anteiso-C17) + Diphosphate  (cytosol)
   Genes: CGSSPBS455_RS18155

74. anteisoheptadecanoyl-CDPdiacylglycerolsn-glycerol-3-phosphate 3-phosphatidyltransferase, EC 2.7.8.5
   CDP-1,2-dianteisoheptadecanoylglycerol (14-methyl-hexadecanoyl, anteiso-C17) + Glycerol 3-phosphate => CMP + H+ + Phosphatidylglycerophosphate (14-methyl-hexadecanoyl, anteiso-C17)  (cytosol)
   Genes: CGSSPBS455_RS17410

75. anteisoheptadecanoyl-Phosphatidylglycerophosphate phosphohydrolase, EC 3.1.3.27
   H2O + Phosphatidylglycerophosphate (14-methyl-hexadecanoyl, anteiso-C17) => Phosphatidylglycerol (14-methyl-hexadecanoyl, anteiso-C17) + phosphate  (cytosol)
   Genes: CGSSPBS455_RS12585

76. anteisoheptadecanoyl-CDPdiacylglycerol-serine O-phosphatidyltransferase, EC 2.7.8.8
   CDP-1,2-dianteisoheptadecanoylglycerol (14-methyl-hexadecanoyl, anteiso-C17) + L-serine => CMP + H+ + Phosphatidylserine (14-methyl-hexadecanoyl, anteiso-C17)  (cytosol)

77. anteisoheptadecanoyl-phosphatidylserine decarboxylase, EC 4.1.1.65
   H+ + Phosphatidylserine (14-methyl-hexadecanoyl, anteiso-C17) => CO2 + Phosphatidylethanolamine (14-methyl-hexadecanoyl, anteiso-C17)  (cytosol)

78. anteisoheptadecanoyl-phosphatidic acid phosphatase, EC 3.1.3.4
   H2O + 1,2-dianteisoheptadecanoyl-sn-glycerol 3-phosphate (14-methyl-hexadecanoyl, anteiso-C17) => 1,2-Dianteisoheptadecanoyl-sn-glycerol + phosphate  (cytosol)

79. anteisoheptadecanoyl-UDP-glucosyltransferase (monoglucosyl)
   1,2-Dianteisoheptadecanoyl-sn-glycerol + UDPglucose <=> H+ + Monoglucosyl-1,2 dianteisoheptadecanoylglycerol + UDP  (cytosol)

80. anteisoheptadecanoyl-UDP-glucosyltransferase (diglucosyl)
   Monoglucosyl-1,2 dianteisoheptadecanoylglycerol + UDPglucose <=> Diglucosyl-1,2 dianteisoheptadecanoylglycerol + H+ + UDP  (cytosol)

81. anteisoheptadecanoyl-Diacylglycerol kinase, EC 2.7.1.107
   1,2-Dianteisoheptadecanoyl-sn-glycerol + ATP => ADP + H+ + 1,2-dianteisoheptadecanoyl-sn-glycerol 3-phosphate (14-methyl-hexadecanoyl, anteiso-C17)  (cytosol)
   Genes: CGSSPBS455_RS15290

82. isotetradecanoyl-glycerol-3-phosphate O-acyltransferase, EC 2.3.1.15
   Glycerol 3-phosphate + H+ + fa1coa,Iso-C14:0 CoA Isotetradecanoyl-CoA => 1-isotetradecanoyl-sn-glycerol 3-phosphate (12-methyl-tridecanoyl, iso-C14) + CoA  (cytosol)
   Genes: CGSSPBS455_RS13430 and CGSSPBS455_RS13830

83. isotetradecanoyl-1-acylglycerol-3-phosphate O-acyltransferase, EC 2.3.1.51
   1-isotetradecanoyl-sn-glycerol 3-phosphate (12-methyl-tridecanoyl, iso-C14) + fa1coa,Iso-C14:0 CoA Isotetradecanoyl-CoA => CoA + H+ + 1,2-diisotetradecanoyl-sn-glycerol 3-phosphate (12-methyl-tridecanoyl, iso-C14)  (cytosol)
   Genes: CGSSPBS455_RS13065

84. isotetradecanoyl-phosphatidate cytidylyltransferase, EC 2.7.7.41
   CTP + H+ + 1,2-diisotetradecanoyl-sn-glycerol 3-phosphate (12-methyl-tridecanoyl, iso-C14) => CDP-1,2-diisotetradecanoylglycerol (12-methyl-tridecanoyl, iso-C14) + Diphosphate  (cytosol)
   Genes: CGSSPBS455_RS18155

85. isotetradecanoyl-CDPdiacylglycerolsn-glycerol-3-phosphate 3-phosphatidyltransferase, EC 2.7.8.5
   CDP-1,2-diisotetradecanoylglycerol (12-methyl-tridecanoyl, iso-C14) + Glycerol 3-phosphate => CMP + H+ + Phosphatidylglycerophosphate (12-methyltridecanoyl, iso-C14)  (cytosol)
   Genes: CGSSPBS455_RS17410

86. isotetradecanoyl-Phosphatidylglycerophosphate phosphohydrolase, EC 3.1.3.27
   H2O + Phosphatidylglycerophosphate (12-methyltridecanoyl, iso-C14) => Phosphatidylglycerol (12-methyltridecanoyl, iso-C14) + phosphate  (cytosol)
   Genes: CGSSPBS455_RS12585

87. isopentadecanoyl-glycerol-3-phosphate O-acyltransferase, EC 2.3.1.15
   Glycerol 3-phosphate + H+ + fa3coa,Iso-C15:0 CoA Isopentadecanoyl-CoA => 1-isopentadecanoyl-sn-glycerol 3-phosphate (13-methyl-tetradecanoyl, iso-C15) + CoA  (cytosol)
   Genes: CGSSPBS455_RS13830 and CGSSPBS455_RS13430

88. isopentadecanoyl-1-acylglycerol-3-phosphate O-acyltransferase, EC 2.3.1.51
   1-isopentadecanoyl-sn-glycerol 3-phosphate (13-methyl-tetradecanoyl, iso-C15) + fa3coa,Iso-C15:0 CoA Isopentadecanoyl-CoA => CoA + H+ + 1,2-diisopentadecanoyl-sn-glycerol 3-phosphate (13-methyl-tetradecanoyl, iso-C15)  (cytosol)
   Genes: CGSSPBS455_RS13065

89. isopentadecanoyl-phosphatidate cytidylyltransferase, EC 2.7.7.41
   CTP + H+ + 1,2-diisopentadecanoyl-sn-glycerol 3-phosphate (13-methyl-tetradecanoyl, iso-C15) => CDP-1,2-diisopentadecanoylglycerol (13-methyl-tetradecanoyl, iso-C15) + Diphosphate  (cytosol)
   Genes: CGSSPBS455_RS18155

90. isopentadecanoyl-CDPdiacylglycerolsn-glycerol-3-phosphate 3-phosphatidyltransferase, EC 2.7.8.5
   CDP-1,2-diisopentadecanoylglycerol (13-methyl-tetradecanoyl, iso-C15) + Glycerol 3-phosphate => CMP + H+ + Phosphatidylglycerophosphate (13-methyltetradecanoyl, iso-C15)  (cytosol)
   Genes: CGSSPBS455_RS17410

91. isopentadecanoyl-Phosphatidylglycerophosphate phosphohydrolase, EC 3.1.3.27
   H2O + Phosphatidylglycerophosphate (13-methyltetradecanoyl, iso-C15) => Phosphatidylglycerol (13-methyltetradecanoyl, iso-C15) + phosphate  (cytosol)
   Genes: CGSSPBS455_RS12585

92. isohexadecanoyl-glycerol-3-phosphate O-acyltransferase, EC 2.3.1.15
   Glycerol 3-phosphate + H+ + fa6coa,Iso-C16:0 CoA Isohexadecanoyl-CoA => 1-isohexadecanoyl-sn-glycerol 3-phosphate (14-methyl-pentadecanoyl, iso-C16) + CoA  (cytosol)
   Genes: CGSSPBS455_RS13830 and CGSSPBS455_RS13430

93. isohexadecanoyl-1-acylglycerol-3-phosphate O-acyltransferase, EC 2.3.1.51
   1-isohexadecanoyl-sn-glycerol 3-phosphate (14-methyl-pentadecanoyl, iso-C16) + fa6coa,Iso-C16:0 CoA Isohexadecanoyl-CoA => CoA + H+ + 1,2-diisohexadecanoyl-sn-glycerol 3-phosphate (14-methyl-pentadecanoyl, iso-C16)  (cytosol)
   Genes: CGSSPBS455_RS13065

94. isohexadecanoyl-phosphatidate cytidylyltransferase, EC 2.7.7.41
   CTP + H+ + 1,2-diisohexadecanoyl-sn-glycerol 3-phosphate (14-methyl-pentadecanoyl, iso-C16) => CDP-1,2-diisohexadecanoylglycerol (14-methyl-pentadecanoyl, iso-C16) + Diphosphate  (cytosol)
   Genes: CGSSPBS455_RS18155

95. isohexadecanoyl-CDPdiacylglycerolsn-glycerol-3-phosphate 3-phosphatidyltransferase, EC 2.7.8.5
   CDP-1,2-diisohexadecanoylglycerol (14-methyl-pentadecanoyl, iso-C16) + Glycerol 3-phosphate => CMP + H+ + Phosphatidylglycerophosphate (14-methylpentadecanoyl, iso-C16)  (cytosol)
   Genes: CGSSPBS455_RS17410

96. isohexadecanoyl-Phosphatidylglycerophosphate phosphohydrolase, EC 3.1.3.27
   H2O + Phosphatidylglycerophosphate (14-methylpentadecanoyl, iso-C16) => Phosphatidylglycerol (14-methylpentadecanoyl, iso-C16) + phosphate  (cytosol)
   Genes: CGSSPBS455_RS12585

97. isoheptadecanoyl-glycerol-3-phosphate O-acyltransferase, EC 2.3.1.15
   Glycerol 3-phosphate + fa11coa, Iso-C17:0 CoA Isoheptadecanoyl-CoA => 1-isoheptadecanoyl-sn-glycerol 3-phosphate (15-methyl-hexadecanoyl, iso-C17) + CoA  (cytosol)
   Genes: CGSSPBS455_RS13430 and CGSSPBS455_RS13830

98. isoheptadecanoyl-1-acylglycerol-3-phosphate O-acyltransferase, EC 2.3.1.51
   1-isoheptadecanoyl-sn-glycerol 3-phosphate (15-methyl-hexadecanoyl, iso-C17) + fa11coa, Iso-C17:0 CoA Isoheptadecanoyl-CoA => CoA + 1,2-diisoheptadecanoyl-sn-glycerol 3-phosphate (15-methyl-hexadecanoyl, iso-C17)  (cytosol)
   Genes: CGSSPBS455_RS13065

99. isoheptadecanoyl-phosphatidate cytidylyltransferase, EC 2.7.7.41
   CTP + H+ + 1,2-diisoheptadecanoyl-sn-glycerol 3-phosphate (15-methyl-hexadecanoyl, iso-C17) => CDP-1,2-diisoheptadecanoylglycerol (15-methyl-hexadecanoyl, iso-C17) + Diphosphate  (cytosol)
   Genes: CGSSPBS455_RS18155

100. isoheptadecanoyl-CDPdiacylglycerolsn-glycerol-3-phosphate 3-phosphatidyltransferase, EC 2.7.8.5
   CDP-1,2-diisoheptadecanoylglycerol (15-methyl-hexadecanoyl, iso-C17) + Glycerol 3-phosphate => CMP + H+ + Phosphatidylglycerophosphate (15-methyl-hexadecanoyl, iso-C17)  (cytosol)
   Genes: CGSSPBS455_RS17410

101. isoheptadecanoyl-Phosphatidylglycerophosphate phosphohydrolase, EC 3.1.3.27
   H2O + Phosphatidylglycerophosphate (15-methyl-hexadecanoyl, iso-C17) => Phosphatidylglycerol (15-methyl-hexadecanoyl, iso-C17) + phosphate  (cytosol)
   Genes: CGSSPBS455_RS12585

102. isoheptadecanoyl-CDPdiacylglycerol-serine O-phosphatidyltransferase, EC 2.7.8.8
   CDP-1,2-diisoheptadecanoylglycerol (15-methyl-hexadecanoyl, iso-C17) + L-serine => CMP + H+ + Phosphatidylserine (15-methyl-hexadecanoyl, iso-C17)  (cytosol)

103. isoheptadecanoyl-phosphatidylserine decarboxylase, EC 4.1.1.65
   H+ + Phosphatidylserine (15-methyl-hexadecanoyl, iso-C17) => CO2 + Phosphatidylethanolamine (15-methyl-hexadecanoyl, iso-C17)  (cytosol)

104. isoheptadecanoyl-phosphatidic acid phosphatase, EC 3.1.3.4
   H2O + 1,2-diisoheptadecanoyl-sn-glycerol 3-phosphate (15-methyl-hexadecanoyl, iso-C17) => 1,2-Diisoheptadecanoyl-sn-glycerol + phosphate  (cytosol)

105. isoheptadecanoyl-Diacylglycerol kinase, EC 2.7.1.107
   1,2-Diisoheptadecanoyl-sn-glycerol + ATP => ADP + H+ + 1,2-diisoheptadecanoyl-sn-glycerol 3-phosphate (15-methyl-hexadecanoyl, iso-C17)  (cytosol)
   Genes: CGSSPBS455_RS15290

106. glycerol-3-phosphate cytidylyltransferase, EC 2.7.7.39
   CTP + Glycerol 3-phosphate + H+ => CDPglycerol + Diphosphate  (cytosol)

107. Glycerol-3-Phosphate Dehydrogenase (NAD), EC 1.1.1.94
   Glycerol 3-phosphate + NAD+ <=> Dihydroxyacetone phosphate + H+ + NADH  (cytosol)
   Genes: CGSSPBS455_RS22945

108. glycerol-3-phosphate dehydrogenase (NADP), EC 1.1.1.94
   Glycerol 3-phosphate + NADP+ => Dihydroxyacetone phosphate + H+ + NADPH  (cytosol)
   Genes: CGSSPBS455_RS22945

109. glycerol 3 phosphate oxidase, EC 1.1.3.21
   Glycerol 3-phosphate + O2 => Dihydroxyacetone phosphate + Hydrogen peroxide  (cytosol)
   Genes: CGSSPBS455_RS13160

110. apolipoprotein N acyl transferase, EC 2.3.1.-
   Acetyl-CoA + H2O + 2,3,4,5-Tetrahydrodipicolinate <=> N Acetyl L 2 amino 6 oxopimelate + CoA  (cytosol)
   Genes: 595501.4.337.peg

111. diacylglycerol kinase (n-C12:0), EC 2.7.1.107
   1,2-Diacyl-sn-glycerol (didodecanoyl, n-C12:0) + ATP => ADP + H+ + 1,2-didodecanoyl-sn-glycerol 3-phosphate  (cytosol)
   Genes: CGSSPBS455_RS15290

112. diacylglycerol kinase (n-C14:0), EC 2.7.1.107
   1,2-Diacyl-sn-glycerol (ditetradecanoyl, n-C14:0) + ATP => ADP + H+ + 1,2-ditetradecanoyl-sn-glycerol 3-phosphate  (cytosol)
   Genes: CGSSPBS455_RS15290

113. diacylglycerol kinase (n-C14:1), EC 2.7.1.107
   1,2-Diacyl-sn-glycerol (ditetradec-7-enoyl, n-C14:1) + ATP => ADP + H+ + 1,2-ditetradec-7-enoyl-sn-glycerol 3-phosphate  (cytosol)
   Genes: CGSSPBS455_RS15290

114. diacylglycerol kinase (n-C16:0), EC 2.7.1.107
   1,2-Diacyl-sn-glycerol (dihexadecanoyl, n-C16:0) + ATP => ADP + H+ + 1,2-dihexadecanoyl-sn-glycerol 3-phosphate  (cytosol)
   Genes: CGSSPBS455_RS15290

115. diacylglycerol kinase (n-C16:1), EC 2.7.1.107
   1,2-Diacyl-sn-glycerol (dihexadec-9-enoyl, n-C16:1) + ATP => ADP + H+ + 1,2-dihexadec-9-enoyl-sn-glycerol 3-phosphate  (cytosol)
   Genes: CGSSPBS455_RS15290

116. diacylglycerol kinase (n-C18:1), EC 2.7.1.107
   1,2-Diacyl-sn-glycerol (dioctadec-11-enoyl, n-C18:1) + ATP => ADP + H+ + 1,2-dioctadec-11-enoyl-sn-glycerol 3-phosphate  (cytosol)
   Genes: CGSSPBS455_RS15290

117. Glycerophosphodiester Phosphodiesterase (Glycerophosphocholine), EC 3.1.4.2, 3.1.4.46
   sn-Glycero-3-phosphocholine + H2O => Choline + Glycerol 3-phosphate + H+  (cytosol)
   Genes: CGSSPBS455_RS15415

118. Glycerophosphodiester phosphodiesterase (Glycerophosphoethanolamine), EC 3.1.4.46
   sn-Glycero-3-phosphoethanolamine + H2O => Ethanolamine + Glycerol 3-phosphate + H+  (cytosol)
   Genes: CGSSPBS455_RS15415

119. Glycerophosphodiester phosphodiesterase (Glycerophosphoglycerol), EC 3.1.4.46
   Glycerophosphoglycerol + H2O => Glycerol 3-phosphate + Glycerol + H+  (cytosol)
   Genes: CGSSPBS455_RS15415

120. anteisopentadecanoyl-Diacylglycerol kinase, EC 2.7.1.107
   1,2-Dianteisopentadecanoyl-sn-glycerol + ATP => ADP + H+ + 1,2-dianteisopentadecanoyl-sn-glycerol 3-phosphate (12-methyl-tetradecanoyl, anteiso-C15)  (cytosol)
   Genes: CGSSPBS455_RS15290

121. isohexadecanoyl-Diacylglycerol kinase, EC 2.7.1.107
   1,2-Diisohexadecanoyl-sn-glycerol + ATP => ADP + H+ + 1,2-diisohexadecanoyl-sn-glycerol 3-phosphate (14-methyl-pentadecanoyl, iso-C16)  (cytosol)
   Genes: CGSSPBS455_RS15290

122. isopentadecanoyl-Diacylglycerol kinase, EC 2.7.1.107
   1,2-Diisopentadecanoyl-sn-glycerol + ATP => ADP + H+ + 1,2-diisopentadecanoyl-sn-glycerol 3-phosphate (13-methyl-tetradecanoyl, iso-C15)  (cytosol)
   Genes: CGSSPBS455_RS15290

123. isotetradecanoyl-Diacylglycerol kinase, EC 2.7.1.107
   1,2-Diisotetradecanoyl-sn-glycerol + ATP => ADP + H+ + 1,2-diisotetradecanoyl-sn-glycerol 3-phosphate (12-methyl-tridecanoyl, iso-C14)  (cytosol)
   Genes: CGSSPBS455_RS15290